type I lipoteichoic acid biosynthesis (S. aureus) in an organism or community that the file does not name
Subsystem of HS (PaulineGHG/aucomana), a genome-scale metabolic model of an organism or community that the file does not name. It holds 5 reactions and 12 genes.

- ATP + a 1,2-diacyl-sn-glycerol -> H+ + a 1,2-diacyl-sn-glycerol 3-phosphate + ADP in the cytosol. diacylglycerol kinase, encoded by (CP000802_1_4282) or (CP000802_1_2215).
- H+ + CTP + a 1,2-diacyl-sn-glycerol 3-phosphate -> diphosphate + a CDP-diacylglycerol in the cytosol. phosphatidate cytidylyltransferase, encoded by (CP000802_1_0178) or (CP000802_1_1487).
- a CDP-diacylglycerol + sn-glycerol 3-phosphate -> CMP + 1-(3-sn-phosphatidyl)-sn-glycerol 3-phosphate + H+ in the cytosol. CDP-diacylglycerol--glycerol-3-phosphate 3-phosphatidyltransferase, encoded by (CP000802_1_1486) or (CP000802_1_1834) or (CP000802_1_2005).
- 1-(3-sn-phosphatidyl)-sn-glycerol 3-phosphate + H2O -> an L-1-phosphatidyl-sn-glycerol + phosphate in the cytosol. phosphatidylglycerophosphatase A, encoded by (CP000802_1_1382) or (CP000802_1_0488) or (CP000802_1_2301).
- α-D-glucopyranose 1-phosphate + H+ + UTP <-> UDP-α-D-glucose + diphosphate in the cytosol. UTP-glucose-1-phosphate uridylyltransferase, encoded by (CP000802_1_1338) or (CP000802_1_2190).

Genes: CP000802_1_0178, CP000802_1_1487, CP000802_1_4282, CP000802_1_2215, CP000802_1_1338, CP000802_1_2190, CP000802_1_1382, CP000802_1_0488, CP000802_1_2301, CP000802_1_1486, CP000802_1_1834, CP000802_1_2005